Glycine, serine and threonine metabolism in Pseudomonas protegens CHA0
Subsystem of KBase model GCF_000397205.1, a genome-scale metabolic model of Pseudomonas protegens CHA0. It holds 25 reactions and 48 genes.
The model file names no subsystems; reactions are grouped by the subsystem or pathway that their identifiers have in BiGG, VMH, KEGG or MetaCyc, so a group may be only a fragment of its pathway.

- ATP + L-Aspartate <=> ADP + 4-Phospho-L-aspartate in the cytosol. ATP:L-aspartate 4-phosphotransferase (EC 2.7.2.4), encoded by PFLCHA0_RS22870. KEGG R00480.
- NADPH + H+ + 4-Phospho-L-aspartate => NADP + Phosphate + L-Aspartate4-semialdehyde in the cytosol. L-Aspartate-4-semialdehyde:NADP+ oxidoreductase (phosphorylating) (EC 1.2.1.11), encoded by PFLCHA0_RS06710 and PFLCHA0_RS10600. KEGG R02291.
- NAD + L-Homoserine <=> NADH + H+ + L-Aspartate4-semialdehyde in the cytosol. L-Homoserine:NAD+ oxidoreductase (EC 1.1.1.3), encoded by PFLCHA0_RS05600 and PFLCHA0_RS19335. KEGG R01773.
- NADP + L-Homoserine <=> NADPH + H+ + L-Aspartate4-semialdehyde in the cytosol. L-Homoserine:NADP+ oxidoreductase (EC 1.1.1.3), encoded by PFLCHA0_RS05600 and PFLCHA0_RS19335. KEGG R01775.
- ATP + Glycerate <=> ADP + H+ + 3-Phosphoglycerate in the cytosol. ATP:(R)-glycerate 3-phosphotransferase (EC 2.7.1.31), encoded by PFLCHA0_RS08660 or (PFLCHA0_RS17005 and PFLCHA0_RS30395). KEGG R01514.
- NAD + 3-Phosphoglycerate <=> NADH + H+ + 3-Phosphonooxypyruvate in the cytosol. 3-Phospho-D-glycerate:NAD+ 2-oxidoreductase (EC 1.1.1.95), encoded by PFLCHA0_RS29250 and PFLCHA0_RS14675 and PFLCHA0_RS07670 and PFLCHA0_RS13470 and PFLCHA0_RS07070. KEGG R01513.
- 2-Oxoglutarate + phosphoserine <=> L-Glutamate + 3-Phosphonooxypyruvate in the cytosol. 3-Phosphoserine:2-oxoglutarate aminotransferase (EC 2.6.1.52), encoded by PFLCHA0_RS21910. KEGG R04173.
- H2O + O2 + Sarcosine => H2O2 + Glycine + Formaldehyde in the cytosol. Sarcosine:oxygen oxidoreductase (demethylating) (EC 1.5.3.1), encoded by PFLCHA0_RS05305 and PFLCHA0_RS28330 and PFLCHA0_RS28320. KEGG R00610.
- H2O + Glycine + 5-10-Methylenetetrahydrofolate <=> L-Serine + Tetrahydrofolate in the cytosol. 5,10-Methylenetetrahydrofolate:glycine hydroxymethyltransferase (EC 2.1.2.1), encoded by PFLCHA0_RS26520 and PFLCHA0_RS24970 and PFLCHA0_RS28335. KEGG R00945.
- L-Serine => NH3 + Pyruvate in the cytosol. L-serine ammonia-lyase (EC 4.2.1.13, 4.3.1.17, 4.3.1.19), encoded by PFLCHA0_RS28495 and PFLCHA0_RS04990 and PFLCHA0_RS23545. KEGG R00220.
- L-Serine + Indoleglycerol phosphate => H2O + L-Tryptophan + Glyceraldehyde3-phosphate in the cytosol. L-serine hydro-lyase [adding 1-C-(indol-3-yl)glycerol 3-phosphate; L-tryptophan and glyceraldehyde-3-phosphate-forming] (EC 4.2.1.20), encoded by PFLCHA0_RS00195 and PFLCHA0_RS00190. KEGG R02722.
- Tetrahydrofolate + S-Aminomethyldihydrolipoylprotein => NH3 + 5-10-Methylenetetrahydrofolate + Dihydrolipolprotein in the cytosol. S-aminomethyldihydrolipoylprotein:(6S)-tetrahydrofolate aminomethyltransferase (ammonia-forming) (EC 2.1.2.10), encoded by PFLCHA0_RS29510 and PFLCHA0_RS23550 and PFLCHA0_RS23535 and PFLCHA0_RS29505. KEGG R04125.
- NAD + Dihydrolipolprotein <=> NADH + H+ + Lipoylprotein in the cytosol. dihydrolipoylprotein:NAD+ oxidoreductase (EC 1.8.1.4), encoded by (PFLCHA0_RS29495 and PFLCHA0_RS23540 and PFLCHA0_RS23535 and PFLCHA0_RS29505) or (PFLCHA0_RS23535 and PFLCHA0_RS29505). KEGG R03815.
- Glycine + H+ + Lipoylprotein => CO2 + S-Aminomethyldihydrolipoylprotein in the cytosol. glycine:lipoylprotein oxidoreductase (decarboxylating and acceptor-aminomethylating) (EC 1.4.4.2), encoded by PFLCHA0_RS23540 and PFLCHA0_RS29495. KEGG R03425.
- H2O + O2 + Glycine => NH3 + H2O2 + Glyoxalate in the cytosol. glycine:oxygen oxidoreductase (deaminating) (EC 1.4.3.19, 1.4.3.2, 1.4.3.3), encoded by PFLCHA0_RS26340 and PFLCHA0_RS18155. KEGG R00366.
- L-Threonine <=> Glycine + Acetaldehyde in the cytosol. L-threonine acetaldehyde-lyase (glycine-forming) (EC 4.1.2.5), encoded by PFLCHA0_RS22880 and PFLCHA0_RS28345. KEGG R00751.
- NADP + Glycerate <=> NADPH + H+ + Hydroxypyruvate in the cytosol. D-Glycerate:NADP+ 2-oxidoreductase (EC 1.1.1.79, 1.1.1.81), encoded by PFLCHA0_RS05100. KEGG R01392.
- NAD + Glycerate <=> NADH + H+ + Hydroxypyruvate in the cytosol. D-Glycerate:NAD+ 2-oxidoreductase (EC 1.1.1.26, 1.1.1.29, 1.1.1.81), encoded by PFLCHA0_RS05100. KEGG R01388.
- ATP + L-Homoserine <=> ADP + H+ + O-Phospho-L-homoserine in the cytosol. ATP:L-homoserine O-phosphotransferase (EC 2.7.1.39), encoded by PFLCHA0_RS09435 and PFLCHA0_RS00410. KEGG R01771.
- H2O + O-Phospho-L-homoserine => Phosphate + L-Threonine in the cytosol. O-phospho-L-homoserine phosphate-lyase (adding water;L-threonine-forming) (EC 4.2.3.1, 4.2.99.2), encoded by PFLCHA0_RS05605 and PFLCHA0_RS19345. KEGG R01466.
- L-Threonine => NH3 + 2-Oxobutyrate in the cytosol. L-threonine ammonia-lyase (2-oxobutanoate-forming) (EC 4.3.1.19), encoded by PFLCHA0_RS29220. KEGG R00996.
- H2O + phosphoserine => Phosphate + L-Serine in the cytosol. O-phospho-L-serine phosphohydrolase (EC 3.1.3.3), encoded by PFLCHA0_RS29100 and PFLCHA0_RS02790 and PFLCHA0_RS22300 and PFLCHA0_RS09435 and PFLCHA0_RS17285 and PFLCHA0_RS29200. KEGG R00582.
- NAD + Choline <=> NADH + H+ + Betaine aldehyde in the cytosol. choline dehydrogenase (EC 1.1.1.1), encoded by PFLCHA0_RS28530. KEGG R08557.
- H2O + NAD + Betaine aldehyde => NADH + 2 H+ + BET in the cytosol. p-cumic alcohol:NAD+ oxidoreductase (EC 1.2.1.8), encoded by PFLCHA0_RS28525. KEGG R02565.
- H2O + NADP + Betaine aldehyde => NADPH + 2 H+ + BET in the cytosol. p-Cumic alcohol:NADP+ oxidoreductase (EC 1.2.1.8), encoded by PFLCHA0_RS28525. KEGG R02566.